Lactobacillus florum DSM 22689 = JCM 16035 (Tjmoutinho/Lactobacillus): Ubiquinone and other terpenoid-quinone biosynthesis
Organism: Fructilactobacillus florum DSM 22689 = JCM 16035
7 reactions and 1 gene.
The model file names no subsystems; reactions are grouped by the subsystem or pathway that their identifiers have in BiGG, VMH, KEGG or MetaCyc, so a group may be only a fragment of its pathway.

- 2-Oxoglutarate + L-Tyrosine <=> L-Glutamate + p-hydroxyphenylpyruvate in the cytosol. L-Tyrosine:2-oxoglutarate aminotransferase (EC 2.6.1.1, 2.6.1.5, 2.6.1.57), encoded by 1423745_._3_._peg_._835.
- 4-Hydroxybenzoate + Farnesylfarnesylgeraniol => PPi + H+ + 3-Octaprenyl-4-hydroxybenzoate in the cytosol. all-trans-octaprenyl-diphosphate:4-hydroxybenzoate 3-octaprenyltransferase (EC 2.5.1.-, 2.5.1.39), no gene assigned.
- H+ + 3-Octaprenyl-4-hydroxybenzoate => CO2 + 2-Octaprenylphenol in the cytosol. 3-octaprenyl-4-hydroxybenzoate carboxy-lyase (EC 4.1.1.-), no gene assigned.
- S-Adenosyl-L-methionine + 2-Octaprenyl-6-hydroxyphenol => S-Adenosyl-homocysteine + H+ + 2-Octaprenyl-6-methoxyphenol in the cytosol. S-adenosyl-L-methionine:3-(all-trans-octaprenyl)benzene-1,2-diol 2-O-methyltransferase (EC 2.1.1.222), no gene assigned.
- S-Adenosyl-L-methionine + 2-Octaprenyl-6-methoxy-1,4-benzoquinone => S-Adenosyl-homocysteine + H+ + 2-Octaprenyl-3-methyl-6-methoxy-1,4-benzoquinone in the cytosol. rxn03397_c (EC 2.1.1.201), no gene assigned.
- NADPH + O2 + H+ + 2-Octaprenyl-3-methyl-6-methoxy-1,4-benzoquinone => H2O + NADP + 2-Octaprenyl-3-methyl-5-hydroxy-6-methoxy-1,4-benzoquinone in the cytosol. 2-Octaprenyl-3-methyl-6-methoxy-1,4-benzoquinone ,NADPH2:oxygen oxidoreductase (EC 1.14.13.-), no gene assigned.
- S-Adenosyl-L-methionine + 2-Octaprenyl-3-methyl-5-hydroxy-6-methoxy-1,4-benzoquinone => S-Adenosyl-homocysteine + H+ + Ubiquinone-8 in the cytosol. 3-demethylubiquinone-9 3-o-methyltransferase (EC 2.1.1.64), no gene assigned.